One subsystem of 2047.689 (emmamglass/PATHGENN), a genome-scale metabolic model of Rothia dentocariosa: 11 reactions and 9 genes.
The model file names no subsystems; reactions are grouped by the subsystem or pathway that their identifiers have in BiGG, VMH, KEGG or MetaCyc, so a group may be only a fragment of its pathway.
The model names genes by KEGG entries, such as rdn:HMPREF0733_10792. These are probably homologs, not this organism's own genes.

1. Protein-N(pai)-phosphohistidine:sugar N(pai)-phosphotransferase, EC 2.7.1.69
   N-Acetylmuramate + Protein N-pros-phosphohistidine <-> 2-acetamido-3-O-[(1R)-1-carboxylatoethyl]-2-deoxy-6-O-phosphonato-beta-D-glucopyranose + Protein histidine  (cytosol)
   Genes: rdn:HMPREF0733_10792

2. Udp-4-Deoxy-4-Formamido-L-Arabinose:Undecaprenyl-Phosphate 4-Deoxy-4-Formamido-L-Arabinosyltransferase, EC 2.4.2.-, 2.7.8.30
   UDP-L-Ara4FN + H+ + Undecaprenylphosphate <-> Undecaprenyl phosphate alpha-L-Ara4FN + UDP  (cytosol)
   Genes: ahd:AI20_14305

3. Phosphoenolpyruvate:N-Acetyl-D-Mannosamine-6-Phosphate C-(1-Carboxyvinyl)Transferase (Phosphate-Hydrolysing, 2-Carboxy-2-Oxoethyl-Forming), EC 2.5.1.56, 2.5.1.57
   N-Acetylmannosamine 6-phosphate + H2O + Phosphoenolpyruvate -> N-Acetylneuraminate 9-phosphate + Phosphate  (cytosol)
   Genes: dfl:DFE_1272

4. Phosphoglucosamine Mutase, EC 5.4.2.10
   D-Glucosamine phosphate <-> D-Glucosamine1-phosphate  (cytosol)
   Genes: rdn:HMPREF0733_10268

5. Glucosamine-1-Phosphate N-Acetyltransferase, EC 2.3.1.157
   D-Glucosamine1-phosphate + Acetyl-CoA -> CoA + H+ + N-Acetyl-D-glucosamine1-phosphate  (cytosol)
   Genes: rdn:HMPREF0733_11413

6. Udp-N-Acetylglucosamine Diphosphorylase, EC 2.7.7.23
   N-Acetyl-D-glucosamine1-phosphate + UTP <-> PPi + UDP-N-acetylglucosamine  (cytosol)
   Genes: rdn:HMPREF0733_11413

7. Udp-N-Acetylglucosamine Hydro-Lyase (Inverting; Udp-2-Acetamido-2,6-Dideoxy-Beta-L-Arabino-Hexos-4-Ulose-Forming), EC 4.2.1.115
   UDP-N-acetylglucosamine -> UDP-2-acetamido-2,6-dideoxy-beta-L-arabino-4-hexulose + H2O  (cytosol)
   Genes: mib:UY43_C0001G0711

8. Phosphoenolpyruvate:Udp-N-Acetyl-D-Glucosamine 1-Carboxyvinyl-Transferase, EC 2.5.1.7
   UDP-N-acetylglucosamine + Phosphoenolpyruvate -> UDP-N-acetylglucosamine enolpyruvate + Phosphate  (cytosol)
   Genes: rdn:HMPREF0733_12144

9. UDP-N-acetylmuramate:NADP+ oxidoreductase, EC 1.1.1.158, 1.3.1.98
   NADP + UDP-MurNAc <-> NADPH + H+ + UDP-N-acetylglucosamine enolpyruvate  (cytosol)
   Genes: rdn:HMPREF0733_10383

10. UDP-N-acetylmuramate:NADP+ oxidoreductase, EC 1.1.1.158, 1.3.1.98
   UDP-MurNAc + NAD <-> NADH + H+ + UDP-N-acetylglucosamine enolpyruvate  (cytosol)
   Genes: rdn:HMPREF0733_10383

11. CTP:pseudaminate cytidylyltransferase, EC 2.7.7.81
   5,7-Bis(acetylamino)-3,5,7,9-tetradeoxy-L-glycero-alpha-L-manno-2-nonulopyranosonic acid + CTP -> CMP-5,7-diacetamido-3,5,7,9-tetradeoxy-L-glycero-alpha-L-manno-non-2-ulopyranosonate + PPi + H+  (cytosol)
   Genes: raj:RA11412_1108

Subsystem: Amino sugar and nucleotide sugar metabolism